Histidine metabolism in Escherichia coli DEC12A
Subsystem of AGORA2 Escherichia coli DEC12A, a genome-scale metabolic model of Escherichia coli DEC12A, version 2.01. It holds 16 reactions and 17 genes.

1. ATP phosphoribosyltransferase (ATPPRT), EC 2.4.2.17
   ATP + 5-Phospho-alpha-D-ribose 1-diphosphate -> Diphosphate + 1-(5-Phosphoribosyl)-ATP  (cytosol)
   Genes: 868191.3.2358_1.peg

2. phosphoribosyl-ATP pyrophosphatase (PRATPP), EC 3.6.1.31
   H2O + 1-(5-Phosphoribosyl)-ATP -> H+ + Diphosphate + 1-(5-Phosphoribosyl)-AMP  (cytosol)
   Genes: 868191.3.2365_5_4.peg

3. phosphoribosyl-AMP cyclohydrolase (PRAMPC), EC 3.5.4.19
   H2O + 1-(5-Phosphoribosyl)-AMP -> 1-(5-Phosphoribosyl)-5-[(5-phosphoribosylamino)methylideneamino]imidazole-4-carboxamide  (cytosol)
   Genes: 868191.3.2365_5_4.peg

4. 1-(5-phosphoribosyl)-5-[(5-phosphoribosylamino)methylideneamino)imidazole-4-carboxamide isomerase (PRMICI), EC 5.3.1.16
   1-(5-Phosphoribosyl)-5-[(5-phosphoribosylamino)methylideneamino]imidazole-4-carboxamide <-> 5-[(5-phospho-1-deoxyribulos-1-ylamino)methylideneamino]-1-(5-phosphoribosyl)imidazole-4-carboxamide  (cytosol)
   Genes: 868191.3.2363_6.peg

5. Imidazole-glycerol-3-phosphate synthase (IG3PS), EC 2.4.2.-
   L-glutamine + 5-[(5-phospho-1-deoxyribulos-1-ylamino)methylideneamino]-1-(5-phosphoribosyl)imidazole-4-carboxamide -> 5-Amino-1-(5-Phospho-D-ribosyl)imidazole-4-carboxamide + D-erythro-1-(Imidazol-4-yl)glycerol 3-phosphate + L-glutamate + H+  (cytosol)
   Genes: 868191.3.2362_7.peg

6. imidazoleglycerol-phosphate dehydratase (IGPDH), EC 4.2.1.19
   D-erythro-1-(Imidazol-4-yl)glycerol 3-phosphate -> H2O + 3-(Imidazol-4-yl)-2-oxopropyl phosphate  (cytosol)
   Genes: 868191.3.2361_11_8.peg

7. Histidinol-phosphate aminotransferase (EC 2.6.1.9) (HSTPTr)
   2-Oxoglutarate + L-Histidinol phosphate <-> L-glutamate + 3-(Imidazol-4-yl)-2-oxopropyl phosphate  (cytosol)
   Genes: 868191.3.2360_9.peg

8. formimidoylglutamase (FGLU), EC 3.5.3.8
   N-Formimidoyl-L-glutamate + H2O + H+ -> Formamide + L-glutamate  (cytosol)
   Genes: BE86_RS03475

9. histidinol-phosphatase (HISTP), EC 3.1.3.15
   H2O + L-Histidinol phosphate -> L-Histidinol + phosphate  (cytosol)
   Genes: 868191.3.2361_11_8.peg

10. histidinol dehydrogenase (HISTD), EC 1.1.1.23
   H2O + L-Histidinol + 2 NAD+ -> 3 H+ + L-histidine + 2 NADH  (cytosol)
   Genes: 868191.3.2359_15.peg

11. Histidine Decarboxylase (HISDC), EC 4.1.1.22, 4.1.1.28
   H+ + L-histidine -> CO2 + Histamine  (cytosol)
   Genes: WP_001005579.1 or BE86_RS03760

12. L-histidinol:NAD+ oxidoreductase (HISTDOX)
   L-Histidinol + NAD+ <-> H+ + L-Histidinal + NADH  (cytosol)
   Genes: (WP_001299913.1 or BE86_RS14040) or (WP_001299913.1 or BE86_RS14040)

13. L-histidinal:NAD+ oxidoreductase (HISTLOX)
   H2O + L-Histidinal + NAD+ -> 2 H+ + L-histidine + NADH  (cytosol)
   Genes: (WP_001299913.1 or BE86_RS14040) or (BE86_RS14040 or WP_001299913.1)

14. Imidazole Acetaldeyde Dehydrogenase (IMACTD), EC 1.2.1.3
   H2O + imidazole-4-acetaldehyde + NAD+ -> 2 H+ + imidazol-4-ylacetate + NADH  (cytosol)
   Genes: WP_000115948.1 or WP_000183978.1 or WP_001075711.1

15. iad[c] amidohydrolase (INHINDH), EC 3.5.1.4
   H2O + Indole-3-acetamide -> indole-3-acetate + Ammonium  (cytosol)
   Genes: BE86_RS23010

16. N-Formyl-L-aspartate amidohydrolase (NFASPAH)
   H2O + N-Formyl-L-aspartate <-> L-aspartate + Formate  (cytosol)
   Genes: BE86_RS15590